AraGEM (desmondlun/MOST), a genome-scale metabolic model of Arabidopsis thaliana: subsystems with one or two reactions

Glucose drain
- alpha-D-Glucose_c [cytosol] => Glucose_biomass [biomass]. Bc1, no gene assigned.

Sucrose drain
- Sucrose_c [cytosol] => Sucrose_biomass [biomass]. Bc2, no gene assigned.

Cellulose drain
- Cellulose_c [cytosol] => Cellulose_biomass [biomass]. Bc3, no gene assigned.

Starch drain
- Starch_p [plastid] => Starch_biomass [biomass]. Bc4, no gene assigned.

Xylose drain (Hemicellulose)
- D-Xylose_c [cytosol] => D-Xylose_biomass [biomass]. Bc5, no gene assigned.

Glutamate drain
- L-Glutamyl-tRNA(Glu)_c [cytosol] => L-Glutamate_biomass [biomass] + tRNA(Glu)_c [cytosol]. Bc6, no gene assigned.

Alanine drain
- L-Alanyl-tRNA_c [cytosol] => L-Alanine_biomass [biomass] + tRNA(Ala)_c [cytosol]. Bc7, no gene assigned.

Aspartate drain
- L-Aspartyl-tRNA(Asn)_c [cytosol] => L-Aspartate_biomass [biomass] + tRNA(Asn)_c [cytosol]. Bc8, no gene assigned.

Glycine drain
- Glycyl-tRNA(Gly)_c [cytosol] => Glycine_biomass [biomass] + tRNA(Gly)_c [cytosol]. Bc9, no gene assigned.

Serine drain
- L-Seryl-tRNA(Ser)_c [cytosol] => L-Serine_biomass [biomass] + tRNA(Ser)_c [cytosol]. Bc10, no gene assigned.

Threonine drain
- L-Threonyl-tRNA(Thr)_c [cytosol] => L-Threonine_biomass [biomass] + tRNA(Thr)_c [cytosol]. Bc11, no gene assigned.

Mehionine drain
- L-Methionyl-tRNA(Met)_c [cytosol] => L-Methionine_biomass [biomass] + tRNA(Met)_c [cytosol]. Bc12, no gene assigned.

Cysteine drain
- L-Cysteinyl-tRNA(Cys)_c [cytosol] => L-Cysteine_biomass [biomass] + tRNA(Cys)_c [cytosol]. Bc13, no gene assigned.

Valine drain
- L-Valyl-tRNA(Val)_c [cytosol] => L-Valine_biomass [biomass] + tRNA(Val)_c [cytosol]. Bc14, no gene assigned.

Leucine drain
- L-Leucyl-tRNA(Leu)_c [cytosol] => L-Leucine_biomass [biomass] + tRNA(Leu)_c [cytosol]. Bc15, no gene assigned.

Isoleucine drain
- L-Isoleucyl-tRNA(Ile)_c [cytosol] => L-Isoleucine_biomass [biomass] + tRNA(Ile)_c [cytosol]. Bc16, no gene assigned.

Glutamine drain
- Glutaminyl-tRNA(Gln)_c [cytosol] => L-Glutamine_biomass [biomass] + tRNA(Gln)_c [cytosol]. Bc17, no gene assigned.

Arginine drain
- L-Arginyl-tRNA(Arg)_c [cytosol] => L-Arginine_biomass [biomass] + tRNA(Arg)_c [cytosol]. Bc18, no gene assigned.

Proline drain
- L-Prolyl-tRNA(Pro)_c [cytosol] => L-Proline_biomass [biomass] + tRNA(Pro)_c [cytosol]. Bc19, no gene assigned.

Lysine drain
- L-Lysyl-tRNA(Lys)_c [cytosol] => L-Lysine_biomass [biomass] + tRNA(Lys)_c [cytosol]. Bc20, no gene assigned.

Histidine drain
- L-Histidyl-tRNA(His)_c [cytosol] => L-Histidine_biomass [biomass] + tRNA(His)_c [cytosol]. Bc21, no gene assigned.

Phenylalanine drain
- L-Phenylalanyl-tRNA(Phe)_c [cytosol] => L-Phenylalanine_biomass [biomass] + tRNA(Phe)_c [cytosol]. Bc22, no gene assigned.

Tyrosine drain
- L-Tyrosyl-tRNA(Tyr)_c [cytosol] => L-Tyrosine_biomass [biomass] + tRNA(Tyr)_c [cytosol]. Bc23, no gene assigned.

Tryptophan drain
- L-Tryptophanyl-tRNA(Trp)_c [cytosol] => L-Tryptophan_biomass [biomass] + tRNA(Trp)_c [cytosol]. Bc24, no gene assigned.

Asparagine drain
- L-Asparaginyl-tRNA(Asn)_c [cytosol] => L-Asparagine_biomass [biomass] + tRNA(Asn)_c [cytosol]. Bc25, no gene assigned.

4-Coumaryl alcohol drain
- 4-Coumaryl alcohol_c [cytosol] => 4-Coumaryl alcohol_biomass [biomass]. Bc26, no gene assigned.

Coniferyl alcohol drain
- Coniferyl alcohol_c [cytosol] => Coniferyl alcohol_biomass [biomass]. Bc27, no gene assigned.

Sinapyl alcohol drain
- Sinapyl alcohol_c [cytosol] => Sinapyl alcohol_biomass [biomass]. Bc28, no gene assigned.

Fructose drain
- beta-D-Fructose_c [cytosol] => beta-D-Fructose_biomass [biomass]. Bc29, no gene assigned.

FA biomass drain
- Hexadecanoic acid_acc [accumulation] => Hexadecanoic acid_biomass [biomass]. Bc30, no gene assigned.

dATP drain
- dATP_c [cytosol] => dATP_biomass [biomass] + Pyrophosphate_c [cytosol]. Bc31, no gene assigned.

dGTP drain
- dGTP_c [cytosol] => dGTP_biomass [biomass] + Pyrophosphate_c [cytosol]. Bc32, no gene assigned.

dCTP drain
- dCTP_c [cytosol] => dCTP_biomass [biomass] + Pyrophosphate_c [cytosol]. Bc33, no gene assigned.

dTTP drain
- dTTP_c [cytosol] => dTTP_biomass [biomass] + Pyrophosphate_c [cytosol]. Bc34, no gene assigned.

ATP drain
- ATP_c [cytosol] => ATP_biomass [biomass] + Pyrophosphate_c [cytosol]. Bc35, no gene assigned.

GTP drain
- GTP_c [cytosol] => GTP_biomass [biomass] + Pyrophosphate_c [cytosol]. Bc36, no gene assigned.

CTP drain
- CTP_c [cytosol] => CTP_biomass [biomass] + Pyrophosphate_c [cytosol]. Bc37, no gene assigned.

UTP drain
- UTP_c [cytosol] => UTP_biomass [biomass] + Pyrophosphate_c [cytosol]. Bc38, no gene assigned.

Biomass synthesis (Leaf)
- 0.096 Sucrose_biomass [biomass] + 0.053 Glucose_biomass [biomass] + 0.053 beta-D-Fructose_biomass [biomass] + 0.265 Starch_biomass [biomass] + 0.305 Cellulose_biomass [biomass] + 0.282 D-Xylose_biomass [biomass] + 0.04 4-Coumaryl alcohol_biomass [biomass] + 0.048 Coniferyl alcohol_biomass [biomass] + 0.056 Sinapyl alcohol_biomass [biomass] + 0.107 L-Alanine_biomass [biomass] + 0.39 L-Asparagine_biomass [biomass] + 0.162 L-Aspartate_biomass [biomass] + 0.024 L-Cysteine_biomass [biomass] + 0.39 L-Glutamate_biomass [biomass] + 0.35 L-Glutamine_biomass [biomass] + 0.14 Glycine_biomass [biomass] + 0.06 L-Isoleucine_biomass [biomass] + 0.14 L-Leucine_biomass [biomass] + 0.002 L-Methionine_biomass [biomass] + 0.08 L-Phenylalanine_biomass [biomass] + 0.01 L-Proline_biomass [biomass] + 0.21 L-Serine_biomass [biomass] + 0.086 L-Threonine_biomass [biomass] + 0.04 L-Tryptophan_biomass [biomass] + 0.03 L-Tyrosine_biomass [biomass] + 0.1 L-Valine_biomass [biomass] + 0.001 L-Lysine_biomass [biomass] + 0.026 Hexadecanoic acid_biomass [biomass] + 0.0029 ATP_biomass [biomass] + 0.0039 GTP_biomass [biomass] + 0.0027 dATP_biomass [biomass] + 0.0017 dGTP_biomass [biomass] + 0.0033 CTP_biomass [biomass] + 0.0029 UTP_biomass [biomass] + 0.0019 dCTP_biomass [biomass] + 0.0028 dTTP_biomass [biomass] + 30 ATP_c [cytosol] => Biomass_biomass [biomass] + 30 ADP_c [cytosol] + 30 Orthophosphate_c [cytosol]. BIO_L, no gene assigned.

CO2 transport
- CO2_ext [external] => CO2_c [cytosol]. difusion, no gene assigned.

H2O transport
- H2O_ext [external] <=> H2O_c [cytosol]. Water chanel; See transporter_Family worksheet, encoded by PIP1C.
- H2O_c [cytosol] <=> H2O_p [plastid]. TCP19, no gene assigned.

Nitrate assimilation (NO3)
- Nitrate_ext [external] <=> Nitrate_c [cytosol]. NITRATE REDUCTASE 1, encoded by NIA1.

Glutamate transport
- L-Glutamate_c [cytosol] <=> L-Glutamate_ext [external]. Ex6, no gene assigned. Closed in the default model.

Glutamine transport
- L-Glutamine_c [cytosol] <=> L-Glutamine_ext [external]. Ex7, no gene assigned. Closed in the default model.

Aspartate transport
- L-Aspartate_c [cytosol] <=> L-Aspartate_ext [external]. Ex8, no gene assigned. Closed in the default model.

Alanine transport
- L-Alanine_c [cytosol] <=> L-Alanine_ext [external]. Ex9, no gene assigned. Closed in the default model.

Serine transport
- L-Serine_c [cytosol] <=> L-Serine_ext [external]. Ex10, no gene assigned. Closed in the default model.

H2S transport
- Hydrogen sulfide_ext [external] => Hydrogen sulfide_c [cytosol]. Ex11, no gene assigned.

Sulfate transporter (SO4)-2
- Sulfate_ext [external] => Sulfate_c [cytosol]. sulfate permease (See Genes/transporteres worksheet), encoded by SULTR1;3 or SULTR1;2.

Glucose transport
- alpha-D-Glucose_c [cytosol] => Glucose_ext [external]. Ex13, encoded by AT5G18880. Closed in the default model.

Fructose transport
- beta-D-Fructose_c [cytosol] <=> beta-D-Fructose_ext [external]. Ex14, no gene assigned.

Maltose transporter
- Maltose_p [plastid] <=> Maltose_c [cytosol]. maltose transmembrane transporter activity, starch catabolic process, chloroplast inner membrane, encoded by RCP1.
- Maltose_c [cytosol] => Maltose_ext [external]. Ex15, no gene assigned. Closed in the default model.

photons
- hv_ext [external] => hv_p [plastid]. Ex16, no gene assigned.

Sucrose exported
- Sucrose_c [cytosol] => Sucrose_ext [external]. SUC1, encoded by SUC1. Closed in the default model.

Phosphate transport
- Orthophosphate_ext [external] => Orthophosphate_c [cytosol]. Ex18, no gene assigned.

Pyruvate transporter
- Pyruvate_c [cytosol] <=> Pyruvate_m [mitochondrion]. TCM1, no gene assigned.
- Pyruvate_c [cytosol] <=> Pyruvate_p [plastid]. TCP3, no gene assigned.

Malate transporter/Dicarboxylate translocator
- (S)-Malate_c [cytosol] <=> (S)-Malate_m [mitochondrion]. TCM2, encoded by DiT1.
- (S)-Malate_c [cytosol] <=> (S)-Malate_x [peroxisome]. TCX6, encoded by ALMT9.

Aspartate transporter
- L-Aspartate_c [cytosol] <=> L-Aspartate_m [mitochondrion]. TCM5, no gene assigned.

Glutamate transporter
- L-Glutamate_c [cytosol] <=> L-Glutamate_m [mitochondrion]. TCM6, encoded by PHT4;3.
- L-Glutamate_c [cytosol] <=> L-Glutamate_p [plastid]. TCP23, encoded by PHT4;3.

alpha-ketoglutarate transporters
- 2-Oxoglutarate_c [cytosol] <=> 2-Oxoglutarate_m [mitochondrion]. TCM8, encoded by DiT1.

Glycine transporter
- Glycine_c [cytosol] <=> Glycine_m [mitochondrion]. TCM9, no gene assigned.

Serine transporter
- L-Serine_m [mitochondrion] <=> L-Serine_c [cytosol]. TCM10, no gene assigned.
- L-Serine_c [cytosol] <=> L-Serine_x [peroxisome]. TCX2, no gene assigned.

ADP transporter
- ADP_c [cytosol] <=> ADP_m [mitochondrion]. TCM12, no gene assigned.
- ADP_c [cytosol] <=> ADP_p [plastid]. TCP21, no gene assigned.

AMP transporter
- AMP_c [cytosol] <=> AMP_m [mitochondrion]. TCM13, no gene assigned.
- AMP_c [cytosol] <=> AMP_x [peroxisome]. TCX9, no gene assigned.

CoA
- CoA_c [cytosol] <=> CoA_m [mitochondrion]. TCM16, no gene assigned.
- CoA_c [cytosol] <=> CoA_x [peroxisome]. TCX19, no gene assigned.

CO2 transporter
- CO2_c [cytosol] <=> CO2_m [mitochondrion]. TCM17, no gene assigned.

Acetate transporter
- Acetate_c [cytosol] <=> Acetate_m [mitochondrion]. TCM18, no gene assigned.

H2O transporter
- H2O_c [cytosol] <=> H2O_m [mitochondrion]. TCM20, no gene assigned.
- H2O_c [cytosol] <=> H2O_x [peroxisome]. TCX11, no gene assigned.

Glutamine transporter
- L-Glutamine_c [cytosol] <=> L-Glutamine_m [mitochondrion]. TCM22, no gene assigned. Closed in the default model.
- L-Glutamine_c [cytosol] <=> L-Glutamine_p [plastid]. TCP27, no gene assigned. Closed in the default model.

ThPP transporter
- Thiamin diphosphate_c [cytosol] <=> Thiamin diphosphate_m [mitochondrion]. TCM26, no gene assigned.

Succinate transporter
- Succinate_c [cytosol] <=> Succinate_m [mitochondrion]. TCM29, no gene assigned.
- Succinate_c [cytosol] <=> Succinate_x [peroxisome]. TCX15, no gene assigned.

L-Ornithine transporter
- L-Ornithine_c [cytosol] <=> L-Ornithine_m [mitochondrion]. TCM31, no gene assigned.
- L-Ornithine_c [cytosol] <=> L-Ornithine_p [plastid]. TCP29, no gene assigned.

L-Citrulline transporter
- L-Citrulline_c [cytosol] <=> L-Citrulline_m [mitochondrion]. TCM32, no gene assigned.
- L-Citrulline_c [cytosol] <=> L-Citrulline_p [plastid]. TCP30, no gene assigned.

Glucose translocator
- alpha-D-Glucose_c [cytosol] <=> alpha-D-Glucose_p [plastid]. TCP1, no gene assigned.

CO2 fixation
- CO2_c [cytosol] <=> CO2_p [plastid]. TCP2, no gene assigned.

phosphoenolpyruvate transporter
- Phosphoenolpyruvate_c [cytosol] <=> Phosphoenolpyruvate_p [plastid]. CUE1, encoded by CUE1.

2-phosphoglycerate transporter
- 2-Phospho-D-glycerate_c [cytosol] <=> 2-Phospho-D-glycerate_p [plastid]. PPT2; triose phosphate/phosphate translocator, putative, encoded by PPT2.

alpha-D-Glucose 6-phosphate transporter
- alpha-D-Glucose 6-phosphate_c [cytosol] <=> alpha-D-Glucose 6-phosphate_p [plastid]. CUE1 (CAB UNDEREXPRESSED 1); antiporter/ triose-phosphate transporter; GPT2 (glucose-6-phosphate/phosphate translocator 2);PPT1, encoded by GPT2 or AT5G17630 or CUE1 or GPT1.

Triose phosphate translocator (G3P)
- (2R)-2-Hydroxy-3-(phosphonooxy)-propanal_c [cytosol] <=> (2R)-2-Hydroxy-3-(phosphonooxy)-propanal_p [plastid]. TCP7, encoded by APE2.

Triose phosphate trasnlocator (glyceroneP)
- Glycerone phosphate_c [cytosol] <=> Glycerone phosphate_p [plastid]. TCP8, encoded by CUE1.

Triose phosphate translocator (3-phosphoglycerate)
- 3-Phospho-D-glycerate_c [cytosol] <=> 3-Phospho-D-glycerate_p [plastid]. TPT; APE2 (ACCLIMATION OF PHOTOSYNTHESIS TO ENVIRONMENT), encoded by APE2.

Malate transporter
- (S)-Malate_c [cytosol] <=> (S)-Malate_p [plastid]. DICARBOXYLATE TRANSPORTER 1, DIT1, T24H18.30, T24H18_30, encoded by DiT1.
- (S)-Malate_c [cytosol] <=> (S)-Malate_v [vacuole]. TCV2, encoded by TDT.

Sulfate transporter
- Sulfate_c [cytosol] <=> Sulfate_p [plastid]. TCP13, no gene assigned.
- Sulfate_c [cytosol] <=> Sulfate_v [vacuole]. TCV1, no gene assigned.

Nitrite transporter
- Nitrite_c [cytosol] <=> Nitrite_p [plastid]. TCP15, no gene assigned.

Glycolate transporter
- Glycolate_c [cytosol] <=> Glycolate_p [plastid]. TCP17, no gene assigned.
- Glycolate_c [cytosol] <=> Glycolate_x [peroxisome]. TCX3, no gene assigned.

alpha-ketoglutarate translocator
- 2-Oxoglutarate_c [cytosol] <=> 2-Oxoglutarate_p [plastid]. DICARBOXYLATE TRANSPORT, encoded by DIT2.1.
- 2-Oxoglutarate_c [cytosol] <=> 2-Oxoglutarate_x [peroxisome]. TCX4, no gene assigned.

Glycerate transport
- D-Glycerate_x [peroxisome] <=> D-Glycerate_c [cytosol]. TCX13, no gene assigned.
- D-Glycerate_c [cytosol] <=> D-Glycerate_p [plastid]. TCP24, no gene assigned.

Fatty accid in plastid
- Hexadecanoic acid_p [plastid] => Hexadecanoic acid_acc [accumulation]. TCP31, no gene assigned.

Nitrate transporter
- Nitrate_c [cytosol] <=> Nitrate_v [vacuole]. TCV3, encoded by NRT2.7.

Sucrose transporter
- Sucrose_c [cytosol] <=> Sucrose_v [vacuole]. TCV4, encoded by SUT4.

Glycine transport
- Glycine_c [cytosol] <=> Glycine_x [peroxisome]. TCX1, no gene assigned.

Glutamate translocator
- L-Glutamate_c [cytosol] <=> L-Glutamate_x [peroxisome]. TCX5, no gene assigned.

Fatty acid transporter(for beta oxidation)
- Hexadecanoic acid_acc [accumulation] <=> Hexadecanoic acid_x [peroxisome]. CARNITINE TRANSPORTER (see genes|transporters worksheet), encoded by ACBP4.

Isocitrate transporter
- Isocitrate_c [cytosol] <=> Isocitrate_x [peroxisome]. TCX16, no gene assigned.

(Transmembrane) Ascorbate and aldarate metabolism
- NADH_x [peroxisome] + 2 Monodehydroascorbate_c [cytosol] + H+_x [peroxisome] <=> NAD+_x [peroxisome] + 2 Ascorbate_c [cytosol]. monodehydroascorbate reductase, putative (EC 1.6.5.4), encoded by ATMDAR2.
- Ascorbate_c [cytosol] + H2O2_x [peroxisome] => L-Dehydroascorbate_c [cytosol] + 2 H2O_x [peroxisome]. L-ascorbate peroxidase 1, cytosolic (APX1) (EC 1.11.1.11), encoded by APX1.

Phenylalanine, tyrosine and tryptophan biosynthesis Phenylalanine, tyrosine and tryptophan biosynthesis
- L-Phenylalanine + 2-Oxoglutarate_c <=> Phenylpyruvate + L-Glutamate_c in the cytosol. aspartate aminotransferase, cytoplasmic isozyme 2 / transaminase A (ASP4) (EC 2.6.1.1, 2.6.1.5, 2.6.1.57, 2.6.1.9), encoded by ASP4 or HISN6B or ASP1 or ASP5 or ASP3 or ASP2 or TAT7.

Novobiocin biosynthesis
- L-Tyrosine + 2-Oxoglutarate_c <=> 3-(4-Hydroxyphenyl)pyruvate + L-Glutamate_c in the cytosol. aspartate aminotransferase, cytoplasmic isozyme 2 / transaminase A (ASP4) (EC 2.6.1.57), no gene assigned.

Phenylalanine, tyrosine and tryptophan biosynthesis (phenylalanine)
- Prephenate => Phenylpyruvate + H2O_c + CO2_c in the cytosol. Prephenate hydro-lyase (decarboxylating) (EC 4.2.1.91), no gene assigned.
- Shikimate + NAD+ <=> 3-Dehydroshikimate + NADH + H+_c in the cytosol. shikimate:NAD+ 3-oxidoreductase (EC 1.1.1.282), no gene assigned.

Phenylalanine, tyrosine and tryptophan biosynthesis Phenylalanine, tyrosine and tryptophan biosynthesis (phenylalanine)
- 3-Dehydroquinate <=> 3-Dehydroshikimate + H2O_c in the cytosol. enolase, putative (EC 4.2.1.10, 4.2.1.11), encoded by ENO1 or LOS2 or MEE32.

Indole and ipecac alkaloid biosynthesis
- Tryptamine + Secologanin => 3-alpha(S)-Strictosidine + H2O_c in the cytosol. strictosidine synthase family protein (EC 4.3.3.2), encoded by AT1G74010 or SS2.
- Polyneuridine aldehyde + H2O_c => 16-Epivellosimine + CO2_c + Methanol in the cytosol. hydrolase, alpha/beta fold family protein (EC 3.1.1.78), encoded by ACL or MES3 or MES9 or MES5.

Ethylbenzene degradation
- 1-Phenylethanol => Acetophenone + 2 e- + 2 H+_c in the cytosol. ketose-bisphosphate aldolase class-II family protein (EC 1.1.-.-), encoded by AT1G18270 or AT3G03330 or IBR1.
- Benzoyl acetyl-CoA + CoA_c => S-Benzoate coenzyme A + Acetyl-CoA in the cytosol. branched chain alpha-keto acid dehydrogenase E2 subunit (din3) (EC 2.3.1.16), encoded by PKT4 or PKT3 or KAT5.

Nitrobenzene degradation
- cis-4-(1'-Hydroxynaphth-2'-yl)-2-oxobut-3-enoate + H2O_c => 1-Hydroxy-2-naphthaldehyde + Pyruvate_c in the cytosol. threonine aldolase family protein (EC 4.1.2.-), encoded by THA2 or HPL1.
- 1-Phenanthrol + CH3-R => 1-Methoxyphenanthrene + R in the cytosol. protein arginine N-methyltransferase family protein (EC 2.1.1.-), encoded by AT1G50000 or PRMT1A or DIM1A or AT3G13180 or PRMT6 or AT3G27180 or PRMT7 or PRMT11 or AT5G57300 or DIM1B.

Glycosphingolipid biosynthesis - ganglioseries
- GM1 + H2O_c => GM2 + Galactose in the cytosol. glycosyl hydrolase family 35 protein (EC 3.2.1.23), encoded by BGAL2 or AT3G54440.
- GM2 + H2O_c => GM3 + N-Acetyl-D-galactosamine in the cytosol. glycosyl hydrolase family 20 protein (EC 3.2.1.52), encoded by HEXO2 or HEXO1.

Glycosphingolipid biosynthesis - lactoseries
- GDP-L-fucose + Lc4Cer <=> GDP + IV2Fuc-Lc4Cer in the cytosol. galactoside 2-alpha-L-fucosyltransferase / xyloglucan alpha-(1,2)-fucosyltransferase (FUT1) (FT1) (EC 2.4.1.69), encoded by FT1.
- GDP-L-fucose + G00038 => GDP + Type IB glycolipid in the cytosol. galactoside 2-alpha-L-fucosyltransferase / xyloglucan alpha-(1,2)-fucosyltransferase (FUT1) (FT1) (EC 2.4.1.69), encoded by FT1.

Caprolactam degradation
- N-Cyclohexylformamide + H2O_c => Cyclohexylamine + Formate in the cytosol. IAA-amino acid hydrolase 1 (ILR1) (EC 3.5.1.-), encoded by ILR1 or ATCES1 or ILL1.
- 5-Carboxy-2-pentenoyl-CoA + H2O_c => (3S)-3-Hydroxyadipyl-CoA in the cytosol. enoyl-CoA hydratase/isomerase family protein (EC 4.2.1.17), encoded by MFP2 or ECHIA or AT4G16800 or AIM1.

Glycolysis
- ATP_c + beta-D-Fructose 6-phosphate => ADP_c + beta-D-Fructose 1,6-bisphosphate in the cytosol. ATP:D-fructose-6-phosphate 1-phosphotransferase (EC 2.7.1.11), encoded by PFK5 or PFK3 or PFK1 or PFK6 or PFK7 or PFK4.
- ATP_p + beta-D-Fructose 6-phosphate => ADP_p + beta-D-Fructose 1,6-bisphosphate in the plastid. ATP:D-fructose-6-phosphate 1-phosphotransferase (EC 2.7.1.11), encoded by PFK5 or PFK3 or PFK1 or PFK6 or PFK7 or PFK4.

Gluconeogenesis
- alpha-D-Glucose 6-phosphate_c + H2O_c => alpha-D-Glucose_c + Orthophosphate_c in the cytosol. alpha-D-Glucose 6-phosphate phosphohydrolase (EC 3.1.3.9), no gene assigned.
- alpha-D-Glucose 6-phosphate_p + H2O_p => alpha-D-Glucose_p + Orthophosphate_p in the plastid. alpha-D-Glucose 6-phosphate phosphohydrolase (EC 3.1.3.9), no gene assigned.

Pyrophosphate hydrolysis
- Pyrophosphate_c + H2O_c => 2 Orthophosphate_c in the cytosol. Pyrophosphate phosphohydrolase (EC 3.6.1.1), encoded by PPa1 or AVP1 or PPa2 or PPa3 or PPa4 or PPa5.

Valine, leucine and isoleucine biosynthesis (""""leucine"""")
- (2S)-2-Isopropylmalate <=> 2-Isopropylmaleate + H2O_c in the cytosol. 2-Isopropylmalate hydro-lyase (EC 4.2.1.33), encoded by AT2G43090.
- (2R,3S)-3-Isopropylmalate <=> 2-Isopropylmaleate + H2O_c in the cytosol. 3-Isopropylmalate hydro-lyase (EC 4.2.1.33), encoded by AT2G43090 or IIL1.

Valine, leucine and isoleucine biosynthesis (""""leucine)
- (2S)-2-Isopropyl-3-oxosuccinate => 4-Methyl-2-oxopentanoate + CO2_c in the cytosol. non enzymatic reaction (spontaneous), no gene assigned.

Nitrogen metabolism (precursor for arginine)
- ATP_c + Carbamate => ADP_c + Carbamoyl phosphate in the cytosol. ATP:carbamate phosphotransferase (EC 2.7.2.2), no gene assigned.

Non enzymatic reaction
- L-Glutamate 5-semialdehyde <=> (S)-1-Pyrroline-5-carboxylate in the cytosol. non enzymatic reaction, encoded by NF.
- 2 Monodehydroascorbate_c <=> Ascorbate_c + L-Dehydroascorbate_c in the cytosol. non enzymatic reaction, no gene assigned.

Phenylalanine, tyrosine and tryptophan biosynthesis (triptophan)
- Prephenate + NAD+ => 3-(4-Hydroxyphenyl)pyruvate + CO2_c + NADH + H+_c in the cytosol. Prephenate:NAD+ oxidoreductase(decarboxylating) (EC 1.3.1.43), no gene assigned.

Phenylalanine, tyrosine and tryptophan biosynthesis (tyrosine)
- N-(5-Phospho-D-ribosyl)anthranilate => 1-(2-Carboxyphenylamino)-1'-deoxy-D-ribulose 5'-phosphate in the cytosol. N-(5-Phospho-beta-D-ribosyl)anthranilate ketol-isomerase (EC 5.3.1.24), encoded by PAI1 or PAI3 or PAI2.

One carbon pool by folate (histidine)
- 10-Formyltetrahydrofolate + 1-(5'-Phosphoribosyl)-5-amino-4-imidazolecarboxamide => Tetrahydrofolate + 1-(5'-Phosphoribosyl)-5-formamido-4-imidazolecarboxamide in the cytosol. 10-Formyltetrahydrofolate:5'-phosphoribosyl-5-amino-4-imidazolecarboxamide formyltransferase (EC 2.1.2.3), encoded by AT2G35040.

Purine metabolism (histidine)
- IMP + H2O_c <=> 1-(5'-Phosphoribosyl)-5-formamido-4-imidazolecarboxamide in the cytosol. IMP 1,2-hydrolase (decyclizing) (EC 3.5.4.10), encoded by AT2G35040.

4comaryl alcohol))
- p-Coumaroyl-CoA + NADPH => 4-Hydroxycinnamyl aldehyde + CoA_c + NADP+ in the cytosol. 4-Hydroxycinnamyl aldehyde:NADP+ oxidoreductase (CoA-cinnamoylating) (EC 1.2.1.44), encoded by CCR1 or CCR2.

Sinapyl alcohol)) Phenylpropanoid biosynthesis
- Ferulate + NADPH + H+_c + Oxygen_c => 5-Hydroxyferulate + NADP+ + H2O_c in the cytosol. ferulate-5-hydroxylase (EC 1.14.-.-, 1.14.13.-), encoded by CYP98A8 or CYP98A9 or CYP98A3 or AT3G24200 or DWF4 or BETA-OHASE 1 or FAH1 or CYP84A4 or BETA-OHASE 2.

Sinapyl alcohol))
- S-Adenosyl-L-methionine + 5-Hydroxyferulate => S-Adenosyl-L-homocysteine + Sinapate in the cytosol. S-Adenosyl-L-methionine:3,4-dihydroxy-trans-cinnamate 3-O-methyltransferase (EC 2.1.1.68), no gene assigned.
- Sinapoyl-CoA + NADPH => Sinapoyl aldehyde + CoA_c + NADP+ in the cytosol. 2-Aminomuconate aminohydrolase (EC 1.2.1.44), encoded by CCR1 or CCR2.

ATP and NADPH generate from light (overall reaction in chloroplast)
- 8 hv_p + 2 H2O_p + 3 ADP_p + 3 Orthophosphate_p + 2 NADP+ => Oxygen_p + 3 ATP_p + 2 H+_p + 2 NADPH in the plastid. REner01_p, no gene assigned.

TCA cycle
- Enzyme N6-(dihydrolipoyl)lysine + NAD+ <=> Enzyme N6-(lipoyl)lysine + NADH + H+_m in the mitochondrion. enzyme N6-(dihydrolipoyl)lysine:NAD+ oxidoreductase; dihydrolipoyl dehydrogenase (EC 1.8.1.4), encoded by mtLPD1 or LPD1 or mtLPD2 or AT4G16155.

Glucose isomeres
- Glucose <=> alpha-D-Glucose_c in the cytosol. RN03_c, no gene assigned.
- Glucose <=> alpha-D-Glucose_p in the plastid. RN03_p, no gene assigned.

Catalase/peroxidase
- 2 H2O2_x => Oxygen_x + 2 H2O_x in the peroxisome. CAT3 (EC 1.11.1.6), encoded by CAT3 or CAT1 or CAT2.

Oxidative phosphorilation (overall in mitochondria)
- 2.4 Orthophosphate_m + 2.4 ADP_m + NADH + H+_m + 0.5 Oxygen_m => H2O_m + NAD+ + 2.4 ATP_m in the mitochondrion. RN04_m, no gene assigned.
- 1.5 Orthophosphate_m + 1.5 ADP_m + FADH2 + 0.5 Oxygen_m => H2O_m + FAD + 1.5 ATP_m in the mitochondrion. RN05_m, no gene assigned.

Glycine, serine and threonine metabolism, photorespiration
- Glycine_x + 2-Oxoglutarate_x <=> Glyoxylate + L-Glutamate_x in the peroxisome. alanine transaminase (EC 2.6.1.4), no gene assigned.

Glyoxylate and dicarboxylate metabolism, photorespiration
- D-Glycerate_x + NAD+_x <=> Hydroxypyruvate + NADH_x + H+_x in the peroxisome. hydroxypyruvate reductase (EC 1.1.1.26, 1.1.1.81), no gene assigned.

Ascorbate and alderate metabolism
- 2 Monodehydroascorbate_c <=> Ascorbate_c + L-Dehydroascorbate_c in the cytosol. non enzymatic reaction, no gene assigned.

Ferredoxin transhydrogenase
- Reduced ferredoxin + NADP+ <=> Oxidized ferredoxin + NADPH + H+_p in the plastid. Ferredoxin:NADP+ oxidoreductase (EC 1.18.1.2), encoded by FNR2 or RFNR2 or RFNR1 or AT4G32360 or FNR1.
- Reduced ferredoxin + NAD+ <=> Oxidized ferredoxin + NADH + H+_p in the plastid. Ferredoxin:NAD oxidoreductase (EC 1.18.1.3), no gene assigned. Closed in the default model.

Ether lipid metabolism
- 2-Acyl-1-alkyl-sn-glycero-3-phosphate + H2O_c => 1-Alkyl-2-acylglycerol + Orthophosphate_c in the cytosol. 1-Alkyl-2-acyl-sn-glycero-3-phosphate phosphohydrolase (EC 3.1.3.4), no gene assigned.

1,4-Dichlorobenzene degradation
- 3,5-Dibromo-4-hydroxybenzonitrile + 2 NADPH + 2 H+_c + Oxygen_c => 2,6-Dibromohydroquinone + 2 NADP+ + Hydrogen cyanide + H2O_c in the cytosol. SQP2 (Squalene monooxygenase 2); oxidoreductase (EC 1.14.13.50), encoded by SQP2.

Anthocyanin biosynthesis
- Pelargonidin 3-O-glucoside + UDP-glucose => Pelargonin + UDP in the cytosol. UDP-glucoronosyl/UDP-glucosyl transferase family protein  [SP:sp:UGAGT_ARATH], encoded by AT4G14090.
- Delphinidin 3-O-glucoside + UDP-glucose => Delphin + UDP in the cytosol. UDP-glucoronosyl/UDP-glucosyl transferase family protein  [SP:sp:UGAGT_ARATH], encoded by AT4G14090.